Nucleotide Metabolism in an organism or community that the file does not name
Subsystem of SRR9206022.asm1 (Gibbons-Lab/2021_microbiome_course_data), a genome-scale metabolic model of an organism or community that the file does not name. It holds 41 reactions and 18 genes.
The model file names no subsystems; reactions are grouped by the subsystem or pathway that their identifiers have in BiGG, VMH, KEGG or MetaCyc, so a group may be only a fragment of its pathway.

1. Adenylate kinase (Inorganic triphosphate), EC 2.7.4.3
   AMP + Inorganic triphosphate <-> ADP + Diphosphate  (cytosol)
   Genes: k141_335_105

2. Adenylate kinase (Inorganic triphosphate)
   AMP + Inorganic triphosphate <-> ADP + Diphosphate  (cytosol)
   Genes: k141_335_105

3. NCAIR synthetase and NCAIR mutase
   5-amino-1-(5-phospho-D-ribosyl)imidazole + ATP + Bicarbonate -> 5-amino-1-(5-phospho-D-ribosyl)imidazole-4-carboxylate + ADP + H+ + Phosphate  (cytosol)
   Genes: k141_326_35

4. Aspartate carbamoyltransferase
   L-Aspartate + Carbamoyl phosphate -> N-Carbamoyl-L-aspartate + H+ + Phosphate  (cytosol)
   Genes: k141_920_44

5. ATP pyridoxal 5'-phosphotransferase
   ATP + Pyridoxamine -> ADP + Pyridoxamine 5'-phosphate + H+  (cytosol)
   Genes: k141_658_24

6. DTTP cytidine 5'-phosphotransferase
   Cytidine + DTTP <-> CMP + DTDP + H+  (cytosol)
   Genes: k141_1042_59

7. CMP deaminase, EC 3.5.4.12
   CMP + H2O + H+ -> Ammonium + UMP  (cytosol)
   Genes: k141_575_20 or k141_917_31

8. CTP synthase  NH3, EC 6.3.4.2
   ATP + Ammonium + UTP -> ADP + CTP + 2 H+ + Phosphate  (cytosol)
   Genes: k141_1048_62

9. Cytidine kinase (ATP)
   ATP + Cytidine -> ADP + CMP + H+  (cytosol)
   Genes: k141_1042_59

10. Cytidine kinase (GTP)
   Cytidine + GTP -> CMP + GDP + H+  (cytosol)
   Genes: k141_1042_59

11. Cytidylate kinase (dCMP,dGTP)
   Cytidine + DGTP <-> CMP + DGDP + H+  (cytosol)
   Genes: k141_1042_59

12. DATP cytidine 5'-phosphotransferase
   Cytidine + DATP -> CMP + DADP + H+  (cytosol)
   Genes: k141_1042_59

13. DATP uridine 5'-phosphotransferase
   DATP + Uridine -> DADP + UMP + H+  (cytosol)
   Genes: k141_1042_59

14. DCTP cytidine 5'-phosphotransferase
   Cytidine + DCTP -> CMP + DCDP + H+  (cytosol)
   Genes: k141_1042_59

15. DGTP uridine 5'-phosphotransferase
   DGTP + Uridine -> DGDP + UMP + H+  (cytosol)
   Genes: k141_1042_59

16. Dihydoorotic acid dehydrogenase NAD
   (S)-Dihydroorotate + NAD+ -> H+ + NADH + Orotate  (cytosol)
   Genes: k141_0_5 and k141_0_6

17. Deoxyribokinase
   ATP + Deoxyribose -> 2-Deoxy-D-ribose 5-phosphate + ADP + H+  (cytosol)
   Genes: k141_655_59

18. DTTP uridine 5'-phosphotransferase
   DTTP + Uridine -> DTDP + UMP + H+  (cytosol)
   Genes: k141_1042_59

19. DUTP cytidine 5'-phosphotransferase
   Cytidine + DUTP -> CMP + DUDP + H+  (cytosol)
   Genes: k141_1042_59

20. DUTP diphosphatase
   DUTP + H2O -> DUMP + Diphosphate + H+  (cytosol)
   Genes: k141_865_55

21. 5'-nucleotidase (dUMP)
   DUMP + H2O -> Deoxyuridine + Phosphate  (cytosol)
   Genes: k141_326_12 or k141_398_89

22. Deoxyuridine kinase (ATP:Deoxyuridine)
   ATP + Deoxyuridine -> ADP + DUMP + H+  (cytosol)
   Genes: k141_398_89

23. Deoxyuridine phosphorylase
   Deoxyuridine + Phosphate <-> 2-Deoxy-D-ribose 1-phosphate + Uracil  (cytosol)
   Genes: k141_77_37

24. Purine-nucleoside phosphorylase (Deoxyadenosine)
   Deoxyadenosine + Phosphate <-> 2-Deoxy-D-ribose 1-phosphate + Adenine  (cytosol)
   Genes: k141_77_37

25. Purine-nucleoside phosphorylase (Deoxyguanosine)
   Deoxyguanosine + Phosphate <-> 2-Deoxy-D-ribose 1-phosphate + Guanine  (cytosol)
   Genes: k141_77_37

26. Purine-nucleoside phosphorylase (Deoxyinosine)
   Deoxyinosine + Phosphate <-> 2-Deoxy-D-ribose 1-phosphate + Hypoxanthine  (cytosol)
   Genes: k141_77_37

27. Purine-nucleoside phosphorylase (Inosine)
   Inosine + Phosphate <-> Hypoxanthine + Alpha-D-Ribose 1-phosphate  (cytosol)
   Genes: k141_77_37

28. Purine-nucleoside phosphorylase (Adenosine)
   Adenosine + Phosphate <-> Adenine + Alpha-D-Ribose 1-phosphate  (cytosol)
   Genes: k141_77_37

29. Purine-nucleoside phosphorylase (Xanthosine)
   Phosphate + Xanthosine <-> Alpha-D-Ribose 1-phosphate + Xanthine  (cytosol)
   Genes: k141_77_37

30. DUTP uridine 5'-phosphotransferase
   DUTP + Uridine -> DUDP + UMP + H+  (cytosol)
   Genes: k141_1042_59

31. Glutamyl-tRNA synthetase
   ATP + L-Glutamate + TRNA (Glu) -> AMP + L-Glutamyl-tRNA(Glu) + Diphosphate  (cytosol)
   Genes: k141_1052_8

32. 5-Methylcytosine aminohydrolase, EC 3.5.4.1
   5-Methylcytosine + H2O + H+ -> Ammonium + Thymine  (cytosol)
   Genes: k141_398_127

33. Purine-nucleoside phosphorylase (Guanosine)
   Guanosine + Phosphate -> Guanine + Alpha-D-Ribose 1-phosphate  (cytosol)
   Genes: k141_77_37

34. Thymidine kinase (ATP:thymidine)
   ATP + Thymidine -> ADP + DTMP + H+  (cytosol)
   Genes: k141_398_89

35. UTP cytidine 5'-phosphotransferase
   Cytidine + UTP -> CMP + UDP + H+  (cytosol)
   Genes: k141_1042_59

36. DCTP uridine 5'-phosphotransferase
   DCTP + Uridine -> DCDP + UMP + H+  (cytosol)
   Genes: k141_1042_59

37. UTP uridine 5'-phosphotransferase
   Uridine + UTP -> UDP + UMP + H+  (cytosol)
   Genes: k141_1042_59

38. Uridine kinase (ATP:Uridine)
   ATP + Uridine -> ADP + UMP + H+  (cytosol)
   Genes: k141_1042_59

39. Uridine kinase (GTP:Uridine)
   GTP + Uridine -> GDP + UMP + H+  (cytosol)
   Genes: k141_1042_59

40. Uridine kinase (ITP:Uridine)
   ITP + Uridine -> IDP + UMP + H+  (cytosol)
   Genes: k141_1042_59

41. ITP cytidine 5'-phosphotransferase
   Cytidine + ITP -> CMP + IDP + H+  (cytosol)
   Genes: k141_638_3